# Starch and sucrose metabolism - Arthrobacter sp. EM1
KEGG pathway arte00500
Organism: Arthrobacter sp. EM1 (Prokaryotes > Bacteria > Actinomycetota > Arthrobacter)
Derived from the reference map by orthology, which does not show that the pathway is active here.
Only part of this genome's gene assignments is listed here.
Class: Metabolism > Carbohydrate metabolism

[Trehalose biosynthesis, D-glucose-1P => trehalose (module M00565, partly present)]
(1) D-Glucose 1-phosphate => ADP-glucose. ATP + D-Glucose 1-phosphate <=> Diphosphate + ADP-glucose (R00948, EC 2.7.7.27). Catalysed by glucose-1-phosphate adenylyltransferase: glgC (QI450_08145).
(2) ADP-glucose => Amylose. Reaction R02421.
(3) Amylose => Starch. Reaction R02110.
(4) Starch => Maltodextrin. Starch + n H2O <=> (n+1) Maltodextrin (R11261, EC 3.2.1.68). Catalysed by isoamylase: glgX (QI450_01270), glgX (QI450_12240).
(5) Maltodextrin <=> 1-alpha-D-[(1->4)-alpha-D-Glucosyl](n-1)-alpha-D-glucopyranoside (R01824, EC 5.4.99.15). Catalysed by (1->4)-alpha-D-glucan 1-alpha-D-glucosylmutase: treY (QI450_12235).
(6) 1-alpha-D-[(1->4)-alpha-D-Glucosyl](n-1)-alpha-D-glucopyranoside => alpha,alpha-Trehalose. 1-alpha-D-[(1->4)-alpha-D-Glucosyl](n-1)-alpha-D-glucopyranoside + H2O <=> alpha,alpha-Trehalose + Maltodextrin (R11256, EC 3.2.1.141). Catalysed by maltooligosyltrehalose trehalohydrolase: treZ (QI450_12230).

[Glycogen degradation, glycogen => glucose-6P (module M00855, partly present)]
(1) Starch => D-Glucose 1-phosphate. Starch + Orthophosphate <=> Amylose + D-Glucose 1-phosphate (R02111, EC 2.4.1.1). Catalysed by glycogen phosphorylase: glgP (QI450_01285); 4-alpha-glucanotransferase: malQ (QI450_08200).
(2) D-Glucose 1-phosphate <=> D-Glucose 6-phosphate (R08639, EC 5.4.2.2). Catalysed by phosphoglucomutase: pgm (QI450_17155).

[Further reactions]
alpha,alpha'-Trehalose 6-phosphate => alpha,alpha-Trehalose. alpha,alpha'-Trehalose 6-phosphate + H2O <=> alpha,alpha-Trehalose + Orthophosphate (R02778, EC 3.1.3.12). Catalysed by trehalose 6-phosphate phosphatase: otsB (QI450_01350).
D-Glucose 1-phosphate + ADP-glucose => alpha-Maltose 1-phosphate. ADP-glucose + D-Glucose 1-phosphate <=> ADP + alpha-Maltose 1-phosphate (R11530, EC 2.4.1.342). Catalysed by alpha-maltose-1-phosphate synthase: glgA (QI450_08150).
Cellulose => Cellodextrin. Cellulose + H2O <=> Cellulose + Cellodextrin (R11307, EC 3.2.1.4). Catalysed by endoglucanase: QI450_11995.
Cellodextrin <=> Cellobiose (R11308, EC 3.2.1.4). Catalysed by endoglucanase: QI450_11995.
Starch <=> Dextrin + Maltose (R02112, EC 3.2.1.1). Catalysed by maltose alpha-D-glucosyltransferase / alpha-amylase: treS (QI450_01295).
Maltose => D-Glucose. Maltose + H2O <=> 2 D-Glucose (R00028, EC 3.2.1.20). Catalysed by alpha-glucosidase: QI450_12800.
Maltose <=> alpha,alpha-Trehalose (R01557, EC 5.4.99.16). Catalysed by maltose alpha-D-glucosyltransferase / alpha-amylase: treS.
Maltose => D-Glucose + Amylose. Amylose + n D-Glucose <=> n Maltose (R05196, EC 2.4.1.25). Catalysed by 4-alpha-glucanotransferase: malQ.
Maltodextrin => Maltose. Maltodextrin + H2O <=> Maltose (R11262, EC 3.2.1.1). Catalysed by maltose alpha-D-glucosyltransferase / alpha-amylase: treS.
Sucrose => D-Glucose + D-Fructose. Sucrose + H2O <=> D-Fructose + D-Glucose (R00801, EC 3.2.1.20). Catalysed by alpha-glucosidase: QI450_12800.
D-Fructose => D-Fructose 6-phosphate. ATP + D-Fructose <=> ADP + D-Fructose 6-phosphate (R00760, EC 2.7.1.4). Catalysed by fructokinase: QI450_17080.
